Pathway: Sulfur cycle - Arthrobacter sunyaminii
KEGG pathway asun01320
Organism: Arthrobacter sunyaminii (Prokaryotes > Bacteria > Actinomycetota > Arthrobacter)
Derived from the reference map by orthology, which does not show that the pathway is active here.
Class: Pathway map

Sulfur is one of the six most common chemical elements CHNOPS that constitute living organisms. This map shows a biogeochemical cycle of sulfur compounds and how different microorganisms are responsible for chemical transformations under different environments including atmospheric, hydrospheric and lithospheric environments. Details of chemical reactions and responsible enzymes are shown in map00920 for Sulfur metabolism. Here chemical transformations are represented by KEGG modules, including sulfur reduction from elemental sulfur to hydrogen sulfide by sulfur-reducing bacteria and archaea, sulfide oxidation from hydrogen sulfide to elemental sulfur by sulfur-oxidizing phototrophs, sulfur oxidataion from thiosulfate to sulfate by sulfur-oxidizing chemotrophs, dissimilatory sulfate reduction by sulfate-reducing bacteria and archaea, and assimilatory sulfate reduction by both prokaryotes and eukaryotes excluding animals.

Reactions
- Hydrogen sulfide => L-Cysteine. O-Acetyl-L-serine + Hydrogen sulfide <=> L-Cysteine + Acetate (R00897, EC 2.5.1.47). Catalysed by cysteine synthase: KG104_02345, cysK (KG104_11775).

Modules complete in this genome
- Cysteine biosynthesis, serine => cysteine (M00021)
